Saccharomyces cerevisiae-O-971.67342882049 (SandraCastilloPriego/CarveFungi): Glutathione metabolism
Organism: Saccharomyces cerevisiae
11 reactions and 11 genes.
The model file names no subsystems; reactions are grouped by the subsystem or pathway that their identifiers have in BiGG, VMH, KEGG or MetaCyc, so a group may be only a fragment of its pathway.

1. Isocitrate:NADP+ oxidoreductase (decarboxylating) (1.1.1.42) (UF00251_C)
   isocitric acid + NADP(3-) => 2-oxoglutarate + CO2 + NADPH(4-)  (cytosol)
   Genes: NP_014389.3 or NP_013275.1

2. 5-oxo-L-proline amidohydrolase (ATP-hydrolysing) (3.5.2.9) (UF01787_C)
   5-oxo-L-prolinate + ATP(4-) + 2 H2O => ADP(3-) + L-glutamate + H+ + phosphate  (cytosol)
   Genes: NP_012707.1

3. L-glutamate:L-cysteine gamma-ligase (ADP-forming) (6.3.2.2) (UF02364_C)
   ATP(4-) + L-cysteine zwitterion + L-glutamate => ADP(3-) + L-gamma-glutamyl-L-cysteinate(1-) + H+ + phosphate  (cytosol)
   Genes: NP_012434.1

4. gamma-L-glutamyl-L-cysteine:glycine ligase (ADP-forming) (6.3.2.3) (UF02365_C)
   ATP(4-) + L-gamma-glutamyl-L-cysteinate(1-) + glycine zwitterion => ADP(3-) + reduced glutathione + phosphate  (cytosol)
   Genes: NP_014593.1

5. glutathione:hydrogen-peroxide oxidoreductase (1.11.1.9) (UF00317_C)
   2 reduced glutathione + hydrogen peroxide => oxidized glutathione + 2 H2O  (cytosol)
   Genes: NP_012303.1 or NP_012899.3 or NP_009803.3

6. glutathione gamma-glutamylaminopeptidase (3.4.19.13) (UF01751_C)
   reduced glutathione + H2O => L-cysteinylglycine zwitterion + L-glutamate + H+  (cytosol)
   Genes: NP_013402.1

7. L-cysteinylglycine dipeptidase (3.4.11.1|3.4.11.2|3.4.11.23|3.4.13.-) (UF01750_C), EC 3.4.13.18
   L-cysteinylglycine zwitterion + H2O <=> L-cysteine zwitterion + glycine zwitterion  (cytosol)

8. Isocitrate:NADP+ oxidoreductase (decarboxylating) (1.1.1.42) (UF00251_M)
   isocitric acid + NADP(3-) => 2-oxoglutarate + CO2 + NADPH(4-)  (mitochondrion)
   Genes: NP_010217.1

9. glutathione:NADP+ oxidoreductase (1.8.1.7) (UF00812_M)
   oxidized glutathione + H+ + NADPH(4-) => 2 reduced glutathione + NADP(3-)  (mitochondrion)
   Genes: NP_015234.1

10. glutathione:hydrogen-peroxide oxidoreductase (1.11.1.9) (UF00317_X)
   2 reduced glutathione + hydrogen peroxide => oxidized glutathione + 2 H2O  (peroxisome)

11. glutathione:NADP+ oxidoreductase (1.8.1.7) (UF00812_X)
   oxidized glutathione + H+ + NADPH(4-) => 2 reduced glutathione + NADP(3-)  (peroxisome)